# Metabolic pathways - Candidatus Legionella polyplacis (part 3 of 3)
KEGG pathway les01100
Organism: Candidatus Legionella polyplacis (Prokaryotes > Bacteria > other Gammaproteobacteria > Legionella)
Projected from a reference pathway through KEGG orthologs, so not all of it need apply to this organism.

[Other genes on the map]
* mrdA (CCU22_02560): penicillin-binding protein 2 [K05515; EC 3.4.16.4]
* CCU22_02530: hypothetical protein [K07258; EC 3.4.16.4]

[Modules complete in this genome]
* C10-C20 isoprenoid biosynthesis, bacteria (M00364)
* Adenine ribonucleotide biosynthesis, IMP => ADP,ATP (M00049)
* Guanine ribonucleotide biosynthesis, IMP => GDP,GTP (M00050)
* Pyrimidine ribonucleotide biosynthesis, UMP => UDP/UTP,CDP/CTP (M00052)
* Deoxyribonucleotide biosynthesis, ADP/GDP/CDP/UDP => dATP/dGTP/dCTP/dUTP (M00053)
* NADH:quinone oxidoreductase, prokaryotes (M00144)
* Succinate dehydrogenase, prokaryotes (M00149)
* Citrate cycle, first carbon oxidation, oxaloacetate => 2-oxoglutarate (M00010)
* Citrate cycle, second carbon oxidation, 2-oxoglutarate => oxaloacetate (M00011)
* PRPP biosynthesis, ribose-5P => PRPP (M00005)
* Citrate cycle (TCA cycle, Krebs cycle) (M00009)
* Biotin biosynthesis, pimeloyl-ACP/CoA => biotin (M00123)
* Glycine cleavage system (M00621)
* F-type ATPase, prokaryotes and chloroplasts (M00157)
* Fatty acid biosynthesis, initiation (M00082)
* Fatty acid biosynthesis, elongation (M00083)
* Pyruvate oxidation, pyruvate => acetyl-CoA (M00307)
* Lipoic acid biosynthesis, plants and bacteria, octanoyl-ACP => dihydrolipoyl-E2/H (M00881)
* Pyrimidine deoxyribonucleotide biosynthesis, UDP => dTTP (M00938)
